A KEGG organism pathway
Organism: Chlamydia trachomatis RC-L2/55 (Prokaryotes > Bacteria > Chlamydiota > Chlamydia)
The steps and any description are KEGG's general ones. This genome's genes are matched to them by orthology.
Only part of this genome's gene assignments is listed here.

Genes
  ligA (CTRC55_00770): NAD-dependent DNA ligase LigA [K01972; EC 6.5.1.2]
  CTRC55_03205: DNA helicase [K03657; EC 5.6.2.4]
  uvrC (CTRC55_04200): excinuclease ABC subunit C [K03703]
  CTRC55_03965: transcription-repair coupling factor [K03723; EC 5.6.2.4]

The pathway described above: Nucleotide excision repair - Chlamydia trachomatis RC-L2/55
KEGG pathway ctrc03420
Class: Genetic Information Processing > Replication and repair
